# Carbon metabolism - Pseudopelagicola sp. nBUS_20
KEGG pathway psnu01200
Organism: Pseudopelagicola sp. nBUS_20
Genes are placed on KEGG's reference pathway by orthology. The organism may not use every step.
Only part of this genome's gene assignments is listed here.
Class: Pathway map

## Reactions
  Acetyl-CoA => Malonyl-CoA. ATP + Acetyl-CoA + HCO3- <=> ADP + Orthophosphate + Malonyl-CoA (R00742, EC 6.4.1.2). Catalysed by acetyl-CoA carboxylase, biotin carboxylase subunit: accC (ACMAZE_07225); acetyl-CoA carboxylase carboxyl transferase subunit beta: accD (ACMAZE_17005).
  (R)-Methylmalonyl-CoA <=> Succinyl-CoA (R00833, EC 5.4.99.2). Catalysed by methylmalonyl-CoA mutase: scpA (ACMAZE_13935).
  Fumarate <=> (S)-Malate. (S)-Malate <=> Fumarate + H2O (R01082, EC 4.2.1.2). Catalysed by fumarate hydratase, class II: fumC (ACMAZE_09010).
  Succinate <=> Succinyl-CoA. ATP + Succinate + CoA <=> ADP + Orthophosphate + Succinyl-CoA (R00405, EC 6.2.1.5). Catalysed by succinyl-CoA synthetase alpha subunit: sucD (ACMAZE_05545); succinyl-CoA synthetase beta subunit: sucC (ACMAZE_05550).
  Pyruvate => Oxaloacetate. ATP + Pyruvate + HCO3- <=> ADP + Orthophosphate + Oxaloacetate (R00344, EC 6.4.1.1). Catalysed by pyruvate carboxylase: pyc (ACMAZE_16215).
  Phosphoenolpyruvate => Pyruvate. ATP + Pyruvate <=> ADP + Phosphoenolpyruvate (R00200, EC 2.7.1.40). Catalysed by pyruvate kinase: pyk (ACMAZE_18280).
  Glycine => Ammonia. Glycine + Tetrahydrofolate + NAD+ <=> 5,10-Methylenetetrahydrofolate + Ammonia + CO2 + NADH + H+ (R01221, EC 1.4.1.27). Catalysed by dihydrolipoyl dehydrogenase: lpdA (ACMAZE_07890).
  Acetate => Acetyl-CoA. ATP + Acetate + CoA <=> AMP + Diphosphate + Acetyl-CoA (R00235, EC 6.2.1.1). Catalysed by acetyl-CoA synthetase: acs (ACMAZE_11040).
  Dihydrolipoylprotein => Lipoylprotein. Dihydrolipoylprotein + NAD+ <=> Lipoylprotein + NADH + H+ (R03815, EC 1.8.1.4). Catalysed by dihydrolipoyl dehydrogenase: lpdA.
  2-Oxoglutarate <=> L-Glutamate. L-Glutamate + NADP+ + H2O <=> 2-Oxoglutarate + Ammonia + NADPH + H+ (R00248, EC 1.4.1.3). Catalysed by glutamate dehydrogenase (NAD(P)+): ACMAZE_06220.
  Pyruvate => Acetyl-CoA. Pyruvate + CoA + NAD+ <=> Acetyl-CoA + CO2 + NADH + H+ (R00209, EC 1.2.1.104). Catalysed by dihydrolipoyl dehydrogenase: lpdA.
  2-Oxoglutarate => Succinyl-CoA. 2-Oxoglutarate + CoA + NAD+ <=> Succinyl-CoA + CO2 + NADH + H+ (R08549, EC 1.2.1.105). Catalysed by dihydrolipoyl dehydrogenase: lpdA.
